Valine, leucine and isoleucine biosynthesis in Neisseria meningitidis MC58
Subsystem of Neisseria meningitidis MC58 (ModelSEED/ProjectNotebooks), a genome-scale metabolic model of Neisseria meningitidis MC58. It holds 10 reactions and 8 genes.
The model file names no subsystems; reactions are grouped by the subsystem or pathway that their identifiers have in BiGG, VMH, KEGG or MetaCyc, so a group may be only a fragment of its pathway.

1. L-Valine:pyruvate aminotransferase, EC 2.6.1.66
   Pyruvate + L-Valine <-> 3-Methyl-2-oxobutanoate + L-Alanine  (cytosol)
   Genes: peg_1754

2. 3-Carboxy-3-hydroxy-4-methylpentanoate 3-methyl-2-oxobutanoate-lyase, EC 2.3.3.13, 4.1.3.12
   Acetyl-CoA + 3-Methyl-2-oxobutanoate + H2O -> 2-Isopropylmalate + H+ + CoA  (cytosol)
   Genes: peg_1037

3. 2-Isopropylmalate hydro-lyase, EC 4.2.1.33
   2-Isopropylmalate <-> 2-Isopropylmaleate + H2O  (cytosol)
   Genes: peg_1004 and peg_1002

4. 3-Isopropylmalate hydro-lyase, EC 4.2.1.33
   3-Isopropylmalate <-> 2-Isopropylmaleate + H2O  (cytosol)
   Genes: peg_1004 and peg_1002

5. (R)-2,3-Dihydroxy-3-methylpentanoate:NADP+ oxidoreductase, EC 1.1.1.86
   2,3-Dihydroxy-3-methylvalerate + NADP <-> (R)-3-Hydroxy-3-methyl-2-oxopentanoate + NADPH + H+  (cytosol)
   Genes: peg_1514

6. (S)-2-Aceto-2-hydroxybutanoate:NADP+ oxidoreductase (isomerizing), EC 1.1.1.86, 5.4.99.3
   2-Aceto-2-hydroxybutanoate <-> (R)-3-Hydroxy-3-methyl-2-oxopentanoate  (cytosol)
   Genes: peg_1514

7. (R)-2,3-Dihydroxy-3-methylpentanoate hydro-lyase, EC 4.2.1.9
   2,3-Dihydroxy-3-methylvalerate -> H2O + 3MOP  (cytosol)
   Genes: peg_1112 or peg_1148

8. 3-Isopropylmalate:NAD+ oxidoreductase, EC 1.1.1.85
   3-Isopropylmalate + NAD <-> 2-isopropyl-3-oxosuccinate + NADH + H+  (cytosol)
   Genes: peg_999

9. 2-Oxo-4-methyl-3-carboxypentanoate decarboxylation
   2-isopropyl-3-oxosuccinate + H+ -> 4MOP + CO2  (cytosol)
   Genes: none (spontaneous)

10. (R)-2,3-Dihydroxy-3-methylbutanoate:NADP+ oxidoreductase, EC 1.1.1.86
   2,3-Dihydroxy-isovalerate + NADP <-> 2-Oxo-3-hydroxyisovalerate + NADPH + H+  (cytosol)
   Genes: peg_1514